A KEGG organism pathway
Organism: Sulfolobus acidocaldarius DSM 639 (Prokaryotes > Archaea > Thermoproteota > Sulfolobus)
The steps and any description are KEGG's general ones. This genome's genes are matched to them by orthology.

## Genes
  secY (Saci_0574): preprotein translocase SecY subunit [K03076]
  Saci_1462: signal recognition particle [K03110]
  Saci_1310: signal recognition 54 kDa protein [K03106; EC 3.6.5.4]
  Saci_0255: conserved protein [K03116]
  Saci_0256: conserved Archaeal protein [K03116]
  Saci_0254: translocase 6TM [K03118]

The pathway described above: Bacterial secretion system - Sulfolobus acidocaldarius DSM 639
KEGG pathway sai03070
Class: Environmental Information Processing > Membrane transport

Gram-negative bacteria secrete a wide range of proteins whose functions include biogenesis of organelles, such as pilli and flagella, nutrient acquisition, virulence, and efflux of drugs and other toxins. Six distinct secretion systems have been shown to mediate protein export through the inner and outer membranes of Gram-negative bacteria. These pathways are highly conserved throughout the Gram-negative bacterial species. In Gram-positive bacteria, secreted proteins are commonly translocated across the single membrane by the Sec pathway or the two-arginine (Tat) pathway.
